Fatty acid metabolism - Staphylococcus epidermidis ATCC 12228
KEGG pathway sep01212
Organism: Staphylococcus epidermidis ATCC 12228 (Prokaryotes > Bacteria > Bacilli > Staphylococcus)
Projected from a reference pathway through KEGG orthologs, so not all of it need apply to this organism.
Class: Pathway map

## Fatty acid biosynthesis, elongation (module M00083, complete in this genome)
1) Acetyl-[acyl-carrier protein] + Malonyl-[acyl-carrier protein] => Acetoacetyl-[acp]. Acetyl-[acyl-carrier protein] + Malonyl-[acyl-carrier protein] <=> Acetoacetyl-[acp] + CO2 + Acyl-carrier protein (R04355, EC 2.3.1.179). Catalysed by 3-oxoacyl-[acyl-carrier-protein] synthase II: SE_0678.
2) Acetoacetyl-[acp] => (3R)-3-Hydroxybutanoyl-[acyl-carrier protein]. (3R)-3-Hydroxybutanoyl-[acyl-carrier protein] + NADP+ <=> Acetoacetyl-[acp] + NADPH + H+ (R04533, EC 1.1.1.100). Catalysed by 3-oxoacyl-[acyl-carrier protein] reductase: SE_0324, SE_0906, SE_0957.
3) (3R)-3-Hydroxybutanoyl-[acyl-carrier protein] => But-2-enoyl-[acyl-carrier protein]. (3R)-3-Hydroxybutanoyl-[acyl-carrier protein] <=> But-2-enoyl-[acyl-carrier protein] + H2O (R04428, EC 4.2.1.59). Catalysed by 3-hydroxyacyl-[acyl-carrier-protein] dehydratase: SE_1697.
4) But-2-enoyl-[acyl-carrier protein] => Butyryl-[acp]. Butyryl-[acp] + NAD+ <=> But-2-enoyl-[acyl-carrier protein] + NADH + H+ (R04429, EC 1.3.1.9). Catalysed by enoyl-[acyl-carrier protein] reductase I: SE_0712. Alternatively: Butyryl-[acp] + NADP+ <=> But-2-enoyl-[acyl-carrier protein] + NADPH + H+ (R04430, EC 1.3.1.10). Catalysed by enoyl-[acyl-carrier protein] reductase I: SE_0712.
5) Butyryl-[acp] + Malonyl-[acyl-carrier protein] => 3-Oxohexanoyl-[acp]. Butyryl-[acp] + Malonyl-[acyl-carrier protein] <=> 3-Oxohexanoyl-[acp] + CO2 + Acyl-carrier protein (R04952, EC 2.3.1.179). Catalysed by 3-oxoacyl-[acyl-carrier-protein] synthase II: SE_0678.
6) 3-Oxohexanoyl-[acp] => (3R)-3-Hydroxyhexanoyl-[acyl-carrier protein]. (3R)-3-Hydroxyhexanoyl-[acyl-carrier protein] + NADP+ <=> 3-Oxohexanoyl-[acp] + NADPH + H+ (R04953, EC 1.1.1.100). Catalysed by 3-oxoacyl-[acyl-carrier protein] reductase: SE_0324, SE_0906, SE_0957.
7) (3R)-3-Hydroxyhexanoyl-[acyl-carrier protein] => trans-Hex-2-enoyl-[acp]. (3R)-3-Hydroxyhexanoyl-[acyl-carrier protein] <=> trans-Hex-2-enoyl-[acp] + H2O (R04954, EC 4.2.1.59). Catalysed by 3-hydroxyacyl-[acyl-carrier-protein] dehydratase: SE_1697.
8) trans-Hex-2-enoyl-[acp] => Hexanoyl-[acp]. Hexanoyl-[acp] + NAD+ <=> trans-Hex-2-enoyl-[acp] + NADH + H+ (R04955, EC 1.3.1.9). Catalysed by enoyl-[acyl-carrier protein] reductase I: SE_0712. Alternatively: Hexanoyl-[acp] + NADP+ <=> trans-Hex-2-enoyl-[acp] + NADPH + H+ (R04956, EC 1.3.1.10). Catalysed by enoyl-[acyl-carrier protein] reductase I: SE_0712.
9) Hexanoyl-[acp] + Malonyl-[acyl-carrier protein] => 3-Oxooctanoyl-[acp]. Hexanoyl-[acp] + Malonyl-[acyl-carrier protein] <=> 3-Oxooctanoyl-[acp] + CO2 + Acyl-carrier protein (R04957, EC 2.3.1.179). Catalysed by 3-oxoacyl-[acyl-carrier-protein] synthase II: SE_0678.
10) 3-Oxooctanoyl-[acp] => (3R)-3-Hydroxyoctanoyl-[acyl-carrier protein]. (3R)-3-Hydroxyoctanoyl-[acyl-carrier protein] + NADP+ <=> 3-Oxooctanoyl-[acp] + NADPH + H+ (R04536, EC 1.1.1.100). Catalysed by 3-oxoacyl-[acyl-carrier protein] reductase: SE_0324, SE_0906, SE_0957.
11) (3R)-3-Hydroxyoctanoyl-[acyl-carrier protein] => trans-Oct-2-enoyl-[acp]. (3R)-3-Hydroxyoctanoyl-[acyl-carrier protein] <=> trans-Oct-2-enoyl-[acp] + H2O (R04537, EC 4.2.1.59). Catalysed by 3-hydroxyacyl-[acyl-carrier-protein] dehydratase: SE_1697.
12) trans-Oct-2-enoyl-[acp] => Octanoyl-[acp]. Octanoyl-[acp] + NAD+ <=> trans-Oct-2-enoyl-[acp] + NADH + H+ (R04958, EC 1.3.1.9). Catalysed by enoyl-[acyl-carrier protein] reductase I: SE_0712. Alternatively: Octanoyl-[acp] + NADP+ <=> trans-Oct-2-enoyl-[acp] + NADPH + H+ (R04959, EC 1.3.1.10). Catalysed by enoyl-[acyl-carrier protein] reductase I: SE_0712.
13) Octanoyl-[acp] + Malonyl-[acyl-carrier protein] => 3-Oxodecanoyl-[acp]. Octanoyl-[acp] + Malonyl-[acyl-carrier protein] <=> 3-Oxodecanoyl-[acp] + CO2 + Acyl-carrier protein (R04960, EC 2.3.1.179). Catalysed by 3-oxoacyl-[acyl-carrier-protein] synthase II: SE_0678.
14) 3-Oxodecanoyl-[acp] => (3R)-3-Hydroxydecanoyl-[acyl-carrier protein]. (3R)-3-Hydroxydecanoyl-[acyl-carrier protein] + NADP+ <=> 3-Oxodecanoyl-[acp] + NADPH (R04534, EC 1.1.1.100). Catalysed by 3-oxoacyl-[acyl-carrier protein] reductase: SE_0324, SE_0906, SE_0957.
15) (3R)-3-Hydroxydecanoyl-[acyl-carrier protein] => trans-Dec-2-enoyl-[acp]. (3R)-3-Hydroxydecanoyl-[acyl-carrier protein] <=> trans-Dec-2-enoyl-[acp] + H2O (R04535, EC 4.2.1.59). Catalysed by 3-hydroxyacyl-[acyl-carrier-protein] dehydratase: SE_1697.
16) trans-Dec-2-enoyl-[acp] => Decanoyl-[acp]. Decanoyl-[acp] + NAD+ <=> trans-Dec-2-enoyl-[acp] + NADH + H+ (R04961, EC 1.3.1.9). Catalysed by enoyl-[acyl-carrier protein] reductase I: SE_0712. Alternatively: Decanoyl-[acp] + NADP+ <=> trans-Dec-2-enoyl-[acp] + NADPH + H+ (R04962, EC 1.3.1.10). Catalysed by enoyl-[acyl-carrier protein] reductase I: SE_0712.
17) Decanoyl-[acp] + Malonyl-[acyl-carrier protein] => 3-Oxododecanoyl-[acp]. Decanoyl-[acp] + Malonyl-[acyl-carrier protein] <=> 3-Oxododecanoyl-[acp] + CO2 + Acyl-carrier protein (R04963, EC 2.3.1.179). Catalysed by 3-oxoacyl-[acyl-carrier-protein] synthase II: SE_0678.
18) 3-Oxododecanoyl-[acp] => (3R)-3-Hydroxydodecanoyl-[acyl-carrier protein]. (3R)-3-Hydroxydodecanoyl-[acyl-carrier protein] + NADP+ <=> 3-Oxododecanoyl-[acp] + NADPH + H+ (R04964, EC 1.1.1.100). Catalysed by 3-oxoacyl-[acyl-carrier protein] reductase: SE_0324, SE_0906, SE_0957.
19) (3R)-3-Hydroxydodecanoyl-[acyl-carrier protein] => trans-Dodec-2-enoyl-[acp]. (3R)-3-Hydroxydodecanoyl-[acyl-carrier protein] <=> trans-Dodec-2-enoyl-[acp] + H2O (R04965, EC 4.2.1.59). Catalysed by 3-hydroxyacyl-[acyl-carrier-protein] dehydratase: SE_1697.
20) trans-Dodec-2-enoyl-[acp] => Dodecanoyl-[acyl-carrier protein]. Dodecanoyl-[acyl-carrier protein] + NAD+ <=> trans-Dodec-2-enoyl-[acp] + NADH + H+ (R04724, EC 1.3.1.9). Catalysed by enoyl-[acyl-carrier protein] reductase I: SE_0712. Alternatively: Dodecanoyl-[acyl-carrier protein] + NADP+ <=> trans-Dodec-2-enoyl-[acp] + NADPH + H+ (R04725, EC 1.3.1.10). Catalysed by enoyl-[acyl-carrier protein] reductase I: SE_0712.
21) Dodecanoyl-[acyl-carrier protein] + Malonyl-[acyl-carrier protein] => 3-Oxotetradecanoyl-[acp]. Dodecanoyl-[acyl-carrier protein] + Malonyl-[acyl-carrier protein] <=> 3-Oxotetradecanoyl-[acp] + CO2 + Acyl-carrier protein (R04726, EC 2.3.1.179). Catalysed by 3-oxoacyl-[acyl-carrier-protein] synthase II: SE_0678.
22) 3-Oxotetradecanoyl-[acp] => (3R)-3-Hydroxytetradecanoyl-[acyl-carrier protein]. (3R)-3-Hydroxytetradecanoyl-[acyl-carrier protein] + NADP+ <=> 3-Oxotetradecanoyl-[acp] + NADPH + H+ (R04566, EC 1.1.1.100). Catalysed by 3-oxoacyl-[acyl-carrier protein] reductase: SE_0324, SE_0906, SE_0957.
23) (3R)-3-Hydroxytetradecanoyl-[acyl-carrier protein] => trans-Tetradec-2-enoyl-[acp]. (3R)-3-Hydroxytetradecanoyl-[acyl-carrier protein] <=> trans-Tetradec-2-enoyl-[acp] + H2O (R04568, EC 4.2.1.59). Catalysed by 3-hydroxyacyl-[acyl-carrier-protein] dehydratase: SE_1697.
24) trans-Tetradec-2-enoyl-[acp] => Tetradecanoyl-[acp]. Tetradecanoyl-[acp] + NAD+ <=> trans-Tetradec-2-enoyl-[acp] + NADH + H+ (R04966, EC 1.3.1.9). Catalysed by enoyl-[acyl-carrier protein] reductase I: SE_0712. Alternatively: Tetradecanoyl-[acp] + NADP+ <=> trans-Tetradec-2-enoyl-[acp] + NADPH + H+ (R04967, EC 1.3.1.10). Catalysed by enoyl-[acyl-carrier protein] reductase I: SE_0712.
25) Tetradecanoyl-[acp] + Malonyl-[acyl-carrier protein] => 3-Oxohexadecanoyl-[acp]. Tetradecanoyl-[acp] + Malonyl-[acyl-carrier protein] <=> 3-Oxohexadecanoyl-[acp] + CO2 + Acyl-carrier protein (R04968, EC 2.3.1.179). Catalysed by 3-oxoacyl-[acyl-carrier-protein] synthase II: SE_0678.
26) 3-Oxohexadecanoyl-[acp] => (3R)-3-Hydroxypalmitoyl-[acyl-carrier protein]. (3R)-3-Hydroxypalmitoyl-[acyl-carrier protein] + NADP+ <=> 3-Oxohexadecanoyl-[acp] + NADPH + H+ (R04543, EC 1.1.1.100). Catalysed by 3-oxoacyl-[acyl-carrier protein] reductase: SE_0324, SE_0906, SE_0957.
27) (3R)-3-Hydroxypalmitoyl-[acyl-carrier protein] => trans-Hexadec-2-enoyl-[acp]. (3R)-3-Hydroxypalmitoyl-[acyl-carrier protein] <=> trans-Hexadec-2-enoyl-[acp] + H2O (R04544, EC 4.2.1.59). Catalysed by 3-hydroxyacyl-[acyl-carrier-protein] dehydratase: SE_1697.
28) trans-Hexadec-2-enoyl-[acp] => Hexadecanoyl-[acp]. Hexadecanoyl-[acp] + NAD+ <=> trans-Hexadec-2-enoyl-[acp] + NADH + H+ (R04969, EC 1.3.1.9). Catalysed by enoyl-[acyl-carrier protein] reductase I: SE_0712. Alternatively: Hexadecanoyl-[acp] + NADP+ <=> trans-Hexadec-2-enoyl-[acp] + NADPH + H+ (R04970, EC 1.3.1.10). Catalysed by enoyl-[acyl-carrier protein] reductase I: SE_0712.

## Fatty acid biosynthesis, initiation (module M00082, complete in this genome)
1) Acetyl-CoA => Malonyl-CoA. ATP + Acetyl-CoA + HCO3- <=> ADP + Orthophosphate + Malonyl-CoA (R00742, EC 6.4.1.2). Catalysed by acetyl-CoA carboxylase, biotin carboxylase subunit: SE_1207, SE_1288; acetyl-CoA carboxylase carboxyl transferase subunit alpha: SE_1375; acetyl-CoA carboxylase carboxyl transferase subunit beta: SE_1376; acetyl-CoA carboxylase biotin carboxyl carrier protein: SE_1208, SE_1289.
2) Malonyl-CoA => Malonyl-[acyl-carrier protein]. Malonyl-CoA + Acyl-carrier protein <=> CoA + Malonyl-[acyl-carrier protein] (R01626, EC 2.3.1.39). Catalysed by [acyl-carrier-protein] S-malonyltransferase: SE_0905.
3) From the substrate of step 1: Acetyl-CoA => Acetyl-[acyl-carrier protein]. Reaction R01624. No gene is listed for this step.
4) Acetyl-[acyl-carrier protein] + Malonyl-[acyl-carrier protein] => Acetoacetyl-[acp]. Reaction R04355 (SE_0678), as in step 1 of module M00083.
* Alternative to steps 3-4: Acetyl-CoA + Malonyl-[acyl-carrier protein] => Acetoacetyl-[acp]. Acetyl-CoA + Malonyl-[acyl-carrier protein] <=> Acetoacetyl-[acp] + CoA + CO2 (R10707, EC 2.3.1.180). Catalysed by 3-oxoacyl-[acyl-carrier-protein] synthase III: SE_0677, SE_p512.

## Further reactions
* 3-Oxohexanoyl-CoA <=> Butanoyl-CoA + Acetyl-CoA. Acetyl-CoA + Butanoyl-CoA <=> CoA + 3-Oxohexanoyl-CoA (R01177, EC 2.3.1.9). Catalysed by acetyl-CoA C-acetyltransferase: SE_0346, SE_2384.
* Acetoacetyl-CoA <=> Acetyl-CoA. 2 Acetyl-CoA <=> CoA + Acetoacetyl-CoA (R00238, EC 2.3.1.9). Catalysed by acetyl-CoA C-acetyltransferase: SE_0346, SE_2384.
* Hexadecanoic acid => Palmitoyl-CoA. ATP + Hexadecanoic acid + CoA <=> AMP + Palmitoyl-CoA + Diphosphate (R01280, EC 6.2.1.3). Catalysed by long-chain-fatty-acid---CoA ligase: SE_0344.
* Hexadecanoyl-[acp] => 3-Oxostearoyl-[acp]. Hexadecanoyl-[acp] + Malonyl-[acyl-carrier protein] <=> 3-Oxostearoyl-[acp] + Acyl-carrier protein + CO2 (R07762, EC 2.3.1.179). Catalysed by 3-oxoacyl-[acyl-carrier-protein] synthase II: SE_0678.
* 3-Oxostearoyl-[acp] => (3R)-3-Hydroxyoctadecanoyl-[acyl-carrier protein]. 3-Oxostearoyl-[acp] + NADPH + H+ <=> (3R)-3-Hydroxyoctadecanoyl-[acyl-carrier protein] + NADP+ (R07763, EC 1.1.1.100). Catalysed by 3-oxoacyl-[acyl-carrier protein] reductase: SE_0324, SE_0906, SE_0957.
* (3R)-3-Hydroxyoctadecanoyl-[acyl-carrier protein] => (2E)-Octadecenoyl-[acp]. (3R)-3-Hydroxyoctadecanoyl-[acyl-carrier protein] <=> (2E)-Octadecenoyl-[acp] + H2O (R07764, EC 2.3.1.-, 4.2.1.-). Catalysed by 3-hydroxyacyl-[acyl-carrier-protein] dehydratase: SE_1697.
* (2E)-Octadecenoyl-[acp] => Octadecanoyl-[acyl-carrier protein]. (2E)-Octadecenoyl-[acp] + NADH + H+ <=> Octadecanoyl-[acyl-carrier protein] + NAD+ (R07765, EC 1.3.1.9). Catalysed by enoyl-[acyl-carrier protein] reductase I: SE_0712.

## Modules complete in this genome
* beta-Oxidation, acyl-CoA synthesis (M00086)
* Fatty acid biosynthesis, initiation (M00082)
* Fatty acid biosynthesis, elongation (M00083)
